Pyrimidine catabolism in an organism or community that the file does not name
Subsystem of B_crossotus (behzadk/ParaGEM), a genome-scale metabolic model of an organism or community that the file does not name. It holds 3 reactions.
The model file names no subsystems; reactions are grouped by the subsystem or pathway that their identifiers have in BiGG, VMH, KEGG or MetaCyc, so a group may be only a fragment of its pathway.

1. Dihydropyrimidinase (5,6-dihydrouracil) (DHPM1), EC 3.5.2.2
   5,6-dihydrouracil + H2O -> H+ + N-Carbamoyl-beta-alanine  (cytosol)

2. B-ureidopropionase (UPPN), EC 3.5.1.6
   2 H+ + H2O + N-Carbamoyl-beta-alanine -> Beta-Alanine + CO2 + Ammonium  (cytosol)

3. Dihydrouracil dehydrogenase (NADP) (DURAD), EC 1.3.1.2
   5,6-dihydrouracil + NADP+ <-> H+ + NADPH + Uracil  (cytosol)